Transport in an organism or community that the file does not name
Subsystem of SRR9206076.asm1 (Gibbons-Lab/2021_microbiome_course_data), a genome-scale metabolic model of an organism or community that the file does not name. It holds 138 reactions and 91 genes.
The model file names no subsystems; reactions are grouped by the subsystem or pathway that their identifiers have in BiGG, VMH, KEGG or MetaCyc, so a group may be only a fragment of its pathway.

reaction | equation | compartment | EC | gene rule | PMID
2PGLYCt6: 2 Phosphoglycolate transport inout via proton symport | 2-Phosphoglycolate [extracellular space] + H+ [extracellular space] <-> 2-Phosphoglycolate [cytosol] + H+ [cytosol] | several | - | - | -
3AMPt6: 3  AMP transport inout via proton symport | 3 AMP [extracellular space] + H+ [extracellular space] -> 3 AMP [cytosol] + H+ [cytosol] | several | - | - | -
3CMPt6: 3  CMP transport in via proton symport | 3 CMP [extracellular space] + H+ [extracellular space] -> 3 CMP [cytosol] + H+ [cytosol] | several | - | - | -
3MBAt6: 3 methylbutanoic acid transport H symport | 3 methylbutanoic acid [cytosol] + H+ [cytosol] <-> 3 methylbutanoic acid [extracellular space] + H+ [extracellular space] | several | - | - | -
3UMPt6: 3  UMP transport in via proton symport | 3 UMP [extracellular space] + H+ [extracellular space] -> 3 UMP [cytosol] + H+ [cytosol] | several | - | - | -
4HBAt: MNXR68734 | 4-Hydroxy-benzyl alcohol [extracellular space] <-> 4-Hydroxy-benzyl alcohol [cytosol] | several | - | - | -
4HPRO_LT_Et: Trans-4-Hydroxy-L-proline transport (transport mechanism unknown - evidence from biolog data) | Trans 4 Hydroxy L proline [extracellular space] <-> Trans 4 Hydroxy L proline [cytosol] | several | - | - | -
5MTRt2: 5 Methylthio D ribose transport inout via proton symport | 5-Methylthio-D-ribose [extracellular space] + H+ [extracellular space] -> 5-Methylthio-D-ribose [cytosol] + H+ [cytosol] | several | - | - | -
ALAabc: L-alanine transport via ABC system | L-Alanine [extracellular space] + ATP [cytosol] + H2O [cytosol] -> ADP [cytosol] + L-Alanine [cytosol] + H+ [cytosol] + Phosphate [cytosol] | several | - | k141_114_138 or k141_166_6 or k141_188_14 or k141_85_61 | -
ARBt2r: L-arabinose transport via proton symport | L-Arabinose [extracellular space] + H+ [extracellular space] -> L-Arabinose [cytosol] + H+ [cytosol] | several | - | k141_443_66 | -
ASNt2r: L asparagine reversible transport via proton symport | L-Asparagine [extracellular space] + H+ [extracellular space] -> L-Asparagine [cytosol] + H+ [cytosol] | several | - | k141_459_7 | -
ASO3tex_1: Arsenite transport via diffusion (extracellular to cytoplasm) | Arsenite [cytosol] <-> Arsenite [extracellular space] | several | - | - | -
ASPabc: L-aspartate transport via ABC system | L-Aspartate [extracellular space] + ATP [cytosol] + H2O [cytosol] -> ADP [cytosol] + L-Aspartate [cytosol] + H+ [cytosol] + Phosphate [cytosol] | several | 3.6.3.21 | k141_114_138 or k141_166_8 or k141_188_14 or k141_317_8 or k141_85_61 | -
ASPt2r: L aspartate reversible transport via proton symport | L-Aspartate [extracellular space] + H+ [extracellular space] -> L-Aspartate [cytosol] + H+ [cytosol] | several | - | k141_459_7 | -
BTNt: Biotin ABC transporter | ATP [cytosol] + Biotin [extracellular space] + H2O [cytosol] -> ADP [cytosol] + Biotin [cytosol] + H+ [cytosol] + Phosphate [cytosol] | several | - | k141_369_21 | -
CA2abc1: Calcium efflux  via ABC system | ATP [cytosol] + Calcium [cytosol] + H2O [cytosol] -> ADP [cytosol] + Calcium [extracellular space] + H+ [cytosol] + Phosphate [cytosol] | several | 3.6.3.8 | k141_105_26 | -
CCPpp: Cytochrome c peroxidase | 2 Ferrocytochrome c C42H53FeN8O6S2 [cytosol] + Hydrogen peroxide [periplasm] -> 2 Ferricytochrome c C42H52FeN8O6S2 [cytosol] + 2 H2O [periplasm] | several | - | k141_70_50 | -
CD2abc1: Cadmium transport out via ABC system | ATP [cytosol] + Cadmium [cytosol] + H2O [cytosol] -> ADP [cytosol] + Cadmium [extracellular space] + H+ [cytosol] + Phosphate [cytosol] | several | 3.6.3.3, 3.6.3.46 | k141_330_3 | -
CHLabc: Choline transport via ABC system | ATP [cytosol] + Choline [extracellular space] + H2O [cytosol] -> ADP [cytosol] + Choline [cytosol] + H+ [cytosol] + Phosphate [cytosol] | several | - | k141_151_5 or (k141_125_136 and k141_151_5) | -
CHOLSabc_1: Choline sulfate transport in via ABC system | ATP [cytosol] + Choline sulfate [extracellular space] + H2O [cytosol] -> ADP [cytosol] + Choline sulfate [cytosol] + H+ [cytosol] + Phosphate [cytosol] | several | - | k141_151_5 | -
CHSTEROLt_1: MNXR1163 | ATP [cytosol] + Chsterol c [extracellular space] + H2O [cytosol] -> ADP [cytosol] + Chsterol c [cytosol] + H+ [cytosol] + Phosphate [cytosol] | several | - | k141_166_7 | -
COAt | CoA [extracellular space] <-> CoA [cytosol] | several | - | - | -
CRNabc: L-carnitine transport via ABC system | ATP [cytosol] + L-Carnitine [extracellular space] + H2O [cytosol] -> ADP [cytosol] + L-Carnitine [cytosol] + H+ [cytosol] + Phosphate [cytosol] | several | - | k141_151_5 | -
CYSabc: L-cysteine transport via ABC system | ATP [cytosol] + L-Cysteine [extracellular space] + H2O [cytosol] -> ADP [cytosol] + L-Cysteine [cytosol] + H+ [cytosol] + Phosphate [cytosol] | several | 3.6.3.21 | k141_114_138 or k141_188_14 or k141_85_61 | -
Clt: Major Facilitator(MFS) TCDB:2.A.1.14.6 | Chloride [extracellular space] <-> Chloride [cytosol] | several | - | k141_166_109 | -
DALAt2r: D-alanine transport via proton symport | D-Alanine [extracellular space] + H+ [extracellular space] -> D-Alanine [cytosol] + H+ [cytosol] | several | - | k141_264_39 | -
DDCAt2pp: Dodecanoate transport via proton symport | Dodecanoate (n-C12:0) [periplasm] + H+ [periplasm] -> Dodecanoate (n-C12:0) [cytosol] + H+ [cytosol] | several | - | - | -
DRIBtex_1: 5-Deoxy-D-ribose transport by diffusion | 5'-deoxyribose [cytosol] -> 5'-deoxyribose [extracellular space] | several | - | - | -
DSERt2: D-serine transport via proton symport | H+ [extracellular space] + D-Serine [extracellular space] -> H+ [cytosol] + D-Serine [cytosol] | several | - | k141_264_39 | -
DXYLUDtex: 1-deoxy-d-xyluose transport | 1-deoxy-D-xylulose [extracellular space] <-> 1-deoxy-D-xylulose [periplasm] | several | - | - | -
FE2abc: Iron (II) transport via ABC system | ATP [cytosol] + Fe2+ [extracellular space] + H2O [cytosol] -> ADP [cytosol] + Fe2+ [cytosol] + H+ [cytosol] + Phosphate [cytosol] | several | - | k141_283_264 or k141_283_265 or k141_399_2 or k141_428_130 or (k141_283_265 and k141_434_8) | -
FE3abc: Iron (III) transport via ABC system | ATP [cytosol] + Iron (Fe3+) [extracellular space] + H2O [cytosol] -> ADP [cytosol] + Iron (Fe3+) [cytosol] + H+ [cytosol] + Phosphate [cytosol] | several | 3.6.3.30 | k141_127_20 or k141_283_264 or k141_283_265 or k141_369_6 or k141_434_9 or (k141_127_20 and k141_283_264) or (k141_283_264 and k141_283_265) or (k141_283_264 and k141_434_9) | -
FEDCabc: Iron  III  dicitrate transport via ABC system | ATP [cytosol] + 2 Citrate [extracellular space] + Iron (Fe3+) [extracellular space] + H2O [cytosol] -> ADP [cytosol] + 2 Citrate [cytosol] + Iron (Fe3+) [cytosol] + H+ [cytosol] + Phosphate [cytosol] | several | - | k141_125_91 or k141_127_20 or k141_283_265 or k141_65_18 or (k141_127_20 and k141_434_8) or (k141_283_265 and k141_434_8) | -
FRUt3: D-fructose transport in via proton symport (periplasm) | D-Fructose [periplasm] + H+ [periplasm] -> D-Fructose [cytosol] + H+ [cytosol] | several | - | k141_355_90 | -
GALCTNt2r: D-galactonate transport via proton symport, reversible | D-Galactonate [extracellular space] + H+ [extracellular space] -> D-Galactonate [cytosol] + H+ [cytosol] | several | - | k141_350_156 | -
GALCTRt2: Galactarate transport in via proton symport | D Galactarate [extracellular space] + H+ [extracellular space] -> D Galactarate [cytosol] + H+ [cytosol] | several | - | - | -
GALTpts: Galactitol transport via PEP:Pyr PTS | Galactitol [extracellular space] + Phosphoenolpyruvate [cytosol] -> Galactitol 1-phosphate [cytosol] + Pyruvate [cytosol] | several | - | k141_412_33 | -
GALpts: Galactose transport via PTS | D-Galactose [extracellular space] + Phosphoenolpyruvate [cytosol] <-> D-Galactose 6-phosphate [cytosol] + Pyruvate [cytosol] | several | - | - | -
GALURt2r: D-galacturonate transport via proton symport, reversible | D-Galacturonate [extracellular space] + H+ [extracellular space] -> D-Galacturonate [cytosol] + H+ [cytosol] | several | - | k141_412_36 | -
GALt2: D galactose transport in via proton symport | D-Galactose [extracellular space] + H+ [extracellular space] -> D-Galactose [cytosol] + H+ [cytosol] | several | - | k141_443_66 or k141_85_83 or k141_85_94 | -
GLCNt2ir: D gluconate transport via proton symport | D Gluconate [extracellular space] + H+ [extracellular space] -> D Gluconate [cytosol] + H+ [cytosol] | several | - | - | -
GLCURt2r: D-glucuronate transport via proton symport, reversible | D-Glucuronate [extracellular space] + H+ [extracellular space] -> D-Glucuronate [cytosol] + H+ [cytosol] | several | - | k141_412_36 | -
GLNabc: L-glutamine transport via ABC system | ATP [cytosol] + L-Glutamine [extracellular space] + H2O [cytosol] -> ADP [cytosol] + L-Glutamine [cytosol] + H+ [cytosol] + Phosphate [cytosol] | several | 3.6.3.21 | k141_114_138 or k141_125_44 or k141_188_14 or k141_317_8 or k141_85_61 | -
GLUCAN2abc: Glucan transport via ATP transporter | ATP [cytosol] + Beta-1,3/1,4-glucan (Barley, n=6, Glc beta1->3,4 Glc) [extracellular space] + H2O [cytosol] -> ADP [cytosol] + Beta-1,3/1,4-glucan (Barley, n=6, Glc beta1->3,4 Glc) [cytosol] + H+ [cytosol] + Phosphate [cytosol] | several | - | - | -
GLUCANabc: Glucan transport via ATP transporter | ATP [cytosol] + Beta-1,3/1,4-glucan (Barley, n=4, Glc beta1->3,4 Glc) [extracellular space] + H2O [cytosol] -> ADP [cytosol] + Beta-1,3/1,4-glucan (Barley, n=4, Glc beta1->3,4 Glc) [cytosol] + H+ [cytosol] + Phosphate [cytosol] | several | - | - | -
GLUabc: L-glutamate transport via ABC system | ATP [cytosol] + L-Glutamate [extracellular space] + H2O [cytosol] -> ADP [cytosol] + L-Glutamate [cytosol] + H+ [cytosol] + Phosphate [cytosol] | several | 3.6.3.21 | k141_114_138 or k141_166_8 or k141_188_14 or k141_317_8 or k141_85_61 | -
GLYBabc: Glycine betaine transport via ABC system | ATP [cytosol] + Glycine betaine [extracellular space] + H2O [cytosol] -> ADP [cytosol] + Glycine betaine [cytosol] + H+ [cytosol] + Phosphate [cytosol] | several | - | k141_151_5 or (k141_125_136 and k141_151_5) or (k141_151_5 and k141_151_6) or (k141_151_5 and k141_151_6 and k141_151_7) | -
GLYC3Pt6: Glycerol-3-phosphate : phosphate antiporter | Glycerol 3-phosphate [extracellular space] + Phosphate [cytosol] -> Glycerol 3-phosphate [cytosol] + Phosphate [extracellular space] | several | - | k141_350_156 | -
GLYabcpp: Glycine transport via ABC system | ATP [cytosol] + Glycine [periplasm] + H2O [cytosol] -> ADP [cytosol] + Glycine [cytosol] + H+ [cytosol] + Phosphate [cytosol] | several | - | k141_134_148 or k141_317_8 | -
GTHRDt2_1: Glutathione transport | ATP [cytosol] + Reduced glutathione [extracellular space] + H2O [cytosol] -> ADP [cytosol] + Reduced glutathione [cytosol] + H+ [cytosol] + Phosphate [cytosol] | several | - | k141_317_8 or k141_85_61 | -
H2St1: H2s transport (diffusion) | Hydrogen sulfide [cytosol] <-> Hydrogen sulfide [extracellular space] | several | - | none (spontaneous) | -
HCO3abc: Bicarbonate transport via ABC | ATP [cytosol] + H2O [cytosol] + Bicarbonate [extracellular space] -> ADP [cytosol] + H+ [cytosol] + Bicarbonate [cytosol] + Phosphate [cytosol] | several | - | k141_125_31 | -
HEMEti: Heme transport via ABC system | ATP [cytosol] + H2O [cytosol] + Protoheme [extracellular space] -> ADP [cytosol] + H+ [cytosol] + Protoheme [cytosol] + Phosphate [cytosol] | several | 3.6.3.41 | k141_434_8 | -
HIAt: THIA Transport | 3-[(3aS,4S,5R,7aS)-5-hydroxy-7a-methyl-1-oxo-octahydro-1H-indene-4-carboxylate [extracellular space] <-> 3-[(3aS,4S,5R,7aS)-5-hydroxy-7a-methyl-1-oxo-octahydro-1H-indene-4-carboxylate [cytosol] | several | - | - | -
HISabc: L-histidine transport via ABC system | ATP [cytosol] + H2O [cytosol] + L-Histidine [extracellular space] -> ADP [cytosol] + H+ [cytosol] + L-Histidine [cytosol] + Phosphate [cytosol] | several | 3.6.3.21 | k141_114_138 or k141_166_8 or k141_188_14 or k141_85_61 | -
HMPPtr: Hydroxymethl pyrimidine phosphate ABC transport | 4-Amino-5-hydroxymethyl-2-methylpyrimidine [extracellular space] + ATP [cytosol] + H2O [cytosol] -> 4-Amino-5-hydroxymethyl-2-methylpyrimidine [cytosol] + ADP [cytosol] + H+ [cytosol] + Phosphate [cytosol] | several | - | k141_406_7 | -
HMR_9610: Na+/succinate symporter | Sodium [extracellular space] + Succinate [extracellular space] -> Sodium [cytosol] + Succinate [cytosol] | several | - | k141_303_3 | -
HPACt2r: Ydroxyphenylacetate transport in via proton symporter | 4-Hydroxyphenylacetate [extracellular space] + H+ [extracellular space] -> 4-Hydroxyphenylacetate [cytosol] + H+ [cytosol] | several | - | - | -
ILEabc: L-isoleucine transport via ABC system | ATP [cytosol] + H2O [cytosol] + L-Isoleucine [extracellular space] -> ADP [cytosol] + H+ [cytosol] + L-Isoleucine [cytosol] + Phosphate [cytosol] | several | - | k141_114_138 or k141_166_6 or k141_188_14 or k141_85_61 | -
INSTabc: Inositol transport in via ABC transport | ATP [cytosol] + H2O [cytosol] + Myo-Inositol [extracellular space] -> ADP [cytosol] + H+ [cytosol] + Myo-Inositol [cytosol] + Phosphate [cytosol] | several | - | k141_114_90 | -
INSTt2: Inositol transport in via proton symport | H+ [extracellular space] + Myo-Inositol [extracellular space] -> H+ [cytosol] + Myo-Inositol [cytosol] | several | - | k141_371_38 or k141_443_66 | -
LCYSTabc: Cysteate transport via ABC system | L-Cysteate [extracellular space] + ATP [cytosol] + H2O [cytosol] -> L-Cysteate [cytosol] + ADP [cytosol] + H+ [cytosol] + Phosphate [cytosol] | several | - | k141_134_95 | -
LEUabc: L-leucine transport via ABC system | ATP [cytosol] + H2O [cytosol] + L-Leucine [extracellular space] -> ADP [cytosol] + H+ [cytosol] + L-Leucine [cytosol] + Phosphate [cytosol] | several | - | k141_114_138 or k141_166_6 or k141_188_14 or k141_85_61 | -
LIPOPBt: Lipoate transport via proton symport | H+ [extracellular space] + Lipoate [extracellular space] -> H+ [cytosol] + Lipoate [cytosol] | several | - | k141_188_28 | -
LMN2abc: Laminoribiose transport via ABC-transporter | ATP [cytosol] + H2O [cytosol] + Laminaribiose [extracellular space] -> ADP [cytosol] + H+ [cytosol] + Laminaribiose [cytosol] + Phosphate [cytosol] | several | - | - | -
MAL_D_Et: D-Malate transport (transport mechanism unknown - evidence from biolog data) | D-Malate [extracellular space] <-> D-Malate [cytosol] | several | - | - | -
MALt2r: L malate reversible transport via proton symport | H+ [extracellular space] + L-Malate [extracellular space] -> H+ [cytosol] + L-Malate [cytosol] | several | - | k141_459_7 | -
MALt4: Namalate symporter | L-Malate [extracellular space] + Sodium [extracellular space] -> L-Malate [cytosol] + Sodium [cytosol] | several | - | k141_303_3 | -
MANTTRabc: Mannotetraose transport via ABC transporter | ATP [cytosol] + H2O [cytosol] + Mannotetraose [extracellular space] -> ADP [cytosol] + H+ [cytosol] + Mannotetraose [cytosol] + Phosphate [cytosol] | several | - | - | -
METSRabc: L methionine R oxide transport via ABC system | ATP [cytosol] + H2O [cytosol] + L methionine R oxide [extracellular space] -> ADP [cytosol] + H+ [cytosol] + L methionine R oxide [cytosol] + Phosphate [cytosol] | several | - | k141_151_5 or k141_418_7 | -
METSabc: L methionine S oxide transport via ABC system | ATP [cytosol] + H2O [cytosol] + L Methionine S oxide [extracellular space] -> ADP [cytosol] + H+ [cytosol] + L Methionine S oxide [cytosol] + Phosphate [cytosol] | several | - | k141_151_5 or k141_418_7 | -
METabc: L-methionine transport via ABC system | ATP [cytosol] + H2O [cytosol] + L-Methionine [extracellular space] -> ADP [cytosol] + H+ [cytosol] + L-Methionine [cytosol] + Phosphate [cytosol] | several | - | k141_114_138 or k141_125_136 or k141_151_5 or k141_188_14 or k141_374_24 or k141_418_7 or k141_85_61 | -
MFUMt8: Na+/fumarate symporter | Fumarate [extracellular space] + Sodium [extracellular space] -> Fumarate [cytosol] + Sodium [cytosol] | several | - | k141_303_3 | -
MSO3abc: Methanesulfonate transport via ABC system | ATP [cytosol] + H2O [cytosol] + Methanesulfonate [extracellular space] -> ADP [cytosol] + H+ [cytosol] + Methanesulfonate [cytosol] + Phosphate [cytosol] | several | - | k141_134_95 | -
NADHNQR: NADH: quinone oxidoreductas, NQR-type | 4 H+ [cytosol] + Sodium [cytosol] + NADH [cytosol] + Ubiquinone-8 [cytosol] -> 3 H+ [periplasm] + Sodium [periplasm] + NAD+ [cytosol] + Ubiquinol-8 [cytosol] | several | - | k141_134_60 and k141_134_61 and k141_134_62 and k141_134_64 | -
NAKt2pp: Potassium/sodium symport system (periplasm) | Potassium [periplasm] + Sodium [periplasm] -> Potassium [cytosol] + Sodium [cytosol] | several | - | k141_417_3 | -
Kt1: Potassium transport via uniport (facilitated diffusion) | Potassium [extracellular space] <-> Potassium [cytosol] | several | - | k141_264_28 | -
NAKtr | Potassium [cytosol] + Sodium [extracellular space] -> Potassium [extracellular space] + Sodium [cytosol] | several | - | k141_481_7 | -
Kabc: Potassium ABC transporter | ATP [cytosol] + H2O [cytosol] + Potassium [extracellular space] -> ADP [cytosol] + H+ [cytosol] + Potassium [cytosol] + Phosphate [cytosol] | several | 3.6.3.10, 3.6.3.12 | k141_260_1 or k141_260_2 or k141_371_18 or (k141_260_1 and k141_260_2) or (k141_260_1 and k141_260_2 and k141_260_3) | -
NAt3_2: Sodium proton antiporter (H:NA is 2) | 2 H+ [extracellular space] + Sodium [cytosol] -> 2 H+ [cytosol] + Sodium [extracellular space] | several | - | k141_293_27 or k141_412_81 or (k141_293_27 and k141_350_107) | -
NH4tpp_1: Ammonia ireversible transport (periplasm) | H+ [periplasm] + Ammonium [periplasm] -> H+ [cytosol] + Ammonium [cytosol] | several | - | k141_303_8 | -
OXAt_1 | Oxalate [extracellular space] <-> Oxalate [cytosol] | several | - | - | -
PIMEtr | Pimelate [extracellular space] -> Pimelate [cytosol] | several | - | - | -
PIabc: Phosphate transport via ABC system | ATP [cytosol] + H2O [cytosol] + Phosphate [extracellular space] -> ADP [cytosol] + H+ [cytosol] + 2 Phosphate [cytosol] | several | 3.6.3.27 | k141_249_15 or k141_249_16 or k141_249_17 or k141_249_18 or k141_385_26 or (k141_249_15 and k141_249_16) or (k141_249_15 and k141_249_17) or (k141_249_15 and k141_249_16 and k141_249_17) or (k141_249_15 and k141_249_16 and k141_249_18) or (k141_249_15 and k141_249_17 and k141_249_18) or (k141_249_15 and k141_249_16 and k141_249_17 and k141_249_18) | -
PIt7: Phosphate transport in/out via three Na+ symporter | 3 Sodium [extracellular space] + Phosphate [extracellular space] -> 3 Sodium [cytosol] + Phosphate [cytosol] | several | - | k141_105_13 | -
PPANA: Inorganic diphosphatase (sodium translocation) | H2O [cytosol] + Sodium [cytosol] + Diphosphate [cytosol] -> H+ [cytosol] + Sodium [extracellular space] + 2 Phosphate [cytosol] | several | - | k141_418_2 | -
PPIabc: Diphosphate transport in via ABC system | ATP [cytosol] + H2O [cytosol] + Diphosphate [extracellular space] -> ADP [cytosol] + H+ [cytosol] + Phosphate [cytosol] + Diphosphate [cytosol] | several | - | k141_249_15 and k141_249_17 and k141_249_18 | -
PPItex: Diphosphate transporter, | H+ [extracellular space] + Diphosphate [extracellular space] -> H+ [cytosol] + Diphosphate [cytosol] | several | - | k141_385_26 | -
PROabc: L-proline transport via ABC system | ATP [cytosol] + H2O [cytosol] + L-Proline [extracellular space] -> ADP [cytosol] + H+ [cytosol] + Phosphate [cytosol] + L-Proline [cytosol] | several | - | k141_114_138 or k141_188_14 or k141_85_61 or (k141_151_5 and k141_151_6) or (k141_151_5 and k141_151_6 and k141_151_7) | -
PTRCabc: Putrescine transport via ABC system | ATP [cytosol] + H2O [cytosol] + Putrescine [extracellular space] -> ADP [cytosol] + H+ [cytosol] + Phosphate [cytosol] + Putrescine [cytosol] | several | 3.6.3.31 | k141_369_6 or (k141_369_4 and k141_369_6) or (k141_369_5 and k141_369_6) or (k141_369_3 and k141_369_4 and k141_369_6) or (k141_369_3 and k141_369_4 and k141_369_5 and k141_369_6) | -
AGMPTRCtpp: Agmatine/putrescine antiporter (periplasm) | Agmatine [periplasm] + Putrescine [cytosol] <-> Agmatine [cytosol] + Putrescine [periplasm] | several | - | - | -
RAFFINt2: Raffinose transport in via proton symport | H+ [extracellular space] + Raffinose [extracellular space] -> H+ [cytosol] + Raffinose [cytosol] | several | - | - | -
RIBFLVt2: Riboflavin transport in via proton symport | H+ [extracellular space] + Riboflavin C17H20N4O6 [extracellular space] -> H+ [cytosol] + Riboflavin C17H20N4O6 [cytosol] | several | - | k141_369_21 | -
SALCt | Salicylate [extracellular space] <-> Salicylate [cytosol] | several | - | - | -
SERabcpp: L-serine transport via ABC system (periplasm) | ATP [cytosol] + H2O [cytosol] + L-Serine [periplasm] -> ADP [cytosol] + H+ [cytosol] + Phosphate [cytosol] + L-Serine [cytosol] | several | - | k141_134_148 | -
SMIA1abc: Siderophore Mediated Iron Acquisition: Staphyloferrin A transport via ABC | ATP [cytosol] + H2O [cytosol] + Iron bound extracellular staphyloferrin B [extracellular space] -> ADP [cytosol] + Fe2+ [cytosol] + H+ [cytosol] + Phosphate [cytosol] + Staphyloferrin B [cytosol] | several | - | k141_283_265 | -
STFRNBt | Staphyloferrin B [cytosol] -> Staphyloferrin B [extracellular space] | several | - | - | -
SMIA2abc: Siderophore Mediated Iron Acquisition: Staphyloferrin B transport via ABC | ATP [cytosol] + H2O [cytosol] + Iron bound extracellular staphyloferrin A [extracellular space] -> ADP [cytosol] + Fe2+ [cytosol] + H+ [cytosol] + Phosphate [cytosol] + Staphyloferrin A [cytosol] | several | - | k141_283_265 and k141_434_8 | -
SMIA1Eabc: Siderophore Mediated Iron Acquisition: Staphyloferrin A export | ATP [cytosol] + H2O [cytosol] + Staphyloferrin A [cytosol] -> ADP [cytosol] + H+ [cytosol] + Phosphate [cytosol] + Staphyloferrin A [extracellular space] | several | - | k141_283_265 | -
SO4t2: Sulfate transport in via proton symport | H+ [extracellular space] + Sulfate [extracellular space] -> H+ [cytosol] + Sulfate [cytosol] | several | - | k141_322_67 | -
SPMDabc: Spermidine transport via ABC system | ATP [cytosol] + H2O [cytosol] + Spermidine [extracellular space] -> ADP [cytosol] + H+ [cytosol] + Phosphate [cytosol] + Spermidine [cytosol] | several | 3.6.3.31 | k141_369_4 or k141_369_6 or (k141_369_4 and k141_369_6) or (k141_369_5 and k141_369_6) or (k141_369_3 and k141_369_4 and k141_369_6) or (k141_369_3 and k141_369_4 and k141_369_5 and k141_369_6) | -
SULabc: Sulfate transport via ABC system | ATP [cytosol] + H2O [cytosol] + Sulfate [extracellular space] -> ADP [cytosol] + H+ [cytosol] + Phosphate [cytosol] + Sulfate [cytosol] | several | 3.6.3.25 | k141_166_8 or k141_322_67 | -
St: Sulfur diffusion | Sulfur [extracellular space] <-> Sulfur [cytosol] | several | - | none (spontaneous) | -
TARTR_D_Et: D-tartrate transport (transport mechanism unknown - evidence from biolog data) | D-tartrate [extracellular space] <-> D-tartrate [cytosol] | several | - | - | -
TAURabc: Taurine transport via ABC system | ATP [cytosol] + H2O [cytosol] + Taurine [extracellular space] -> ADP [cytosol] + H+ [cytosol] + Phosphate [cytosol] + Taurine [cytosol] | several | 3.6.3.36 | k141_134_95 or k141_374_32 | -
THMabc: Thiamine transport via ABC system | ATP [cytosol] + H2O [cytosol] + Thiamin [extracellular space] -> ADP [cytosol] + H+ [cytosol] + Phosphate [cytosol] + Thiamin [cytosol] | several | - | k141_406_7 | -
URATEt_1: Urate permease | H+ [extracellular space] + Urate [extracellular space] -> H+ [cytosol] + Urate [cytosol] | several | - | k141_251_121 or k141_264_42 | -
URAt2: Uracil transport in via proton symport | H+ [extracellular space] + Uracil [extracellular space] -> H+ [cytosol] + Uracil [cytosol] | several | - | k141_251_121 or k141_264_42 | -
VALabc: L-valine transport via ABC system | ATP [cytosol] + H2O [cytosol] + L-Valine [extracellular space] -> ADP [cytosol] + H+ [cytosol] + Phosphate [cytosol] + L-Valine [cytosol] | several | - | k141_114_138 or k141_166_6 or k141_188_14 or k141_85_61 | -
XANt2: Xanthine transport in via proton symport | H+ [extracellular space] + Xanthine [extracellular space] -> H+ [cytosol] + Xanthine [cytosol] | several | - | k141_251_121 or k141_264_42 | -
XYL3abc: Xylotriose ABC transport | ATP [cytosol] + H2O [cytosol] + Xylotriose [extracellular space] -> ADP [cytosol] + H+ [cytosol] + Phosphate [cytosol] + Xylotriose [cytosol] | several | - | k141_125_31 | -
XYLANabc: Oligo-xylan ABC transport | ATP [cytosol] + H2O [cytosol] + Xylan (4 backbone units, 1 glcur side chain) [extracellular space] -> ADP [cytosol] + H+ [cytosol] + Phosphate [cytosol] + Xylan (4 backbone units, 1 glcur side chain) [cytosol] | several | - | k141_125_31 | -
XYLBabc: Xylobiose ABC transport | ATP [cytosol] + H2O [cytosol] + Xylobiose [extracellular space] -> ADP [cytosol] + H+ [cytosol] + Phosphate [cytosol] + Xylobiose [cytosol] | several | - | k141_125_31 | -
XYLabc: D-xylose transport via ABC system | ATP [cytosol] + H2O [cytosol] + D-Xylose [extracellular space] -> ADP [cytosol] + H+ [cytosol] + Phosphate [cytosol] + D-Xylose [cytosol] | several | - | k141_125_31 or k141_303_27 | -
XYLt2: D-xylose transport in via proton symport | H+ [extracellular space] + D-Xylose [extracellular space] -> H+ [cytosol] + D-Xylose [cytosol] | several | - | k141_443_66 or k141_85_94 | -
ZNabc: Zinc transport via ABC system | ATP [cytosol] + H2O [cytosol] + Zinc [extracellular space] -> ADP [cytosol] + H+ [cytosol] + Phosphate [cytosol] + Zinc [cytosol] | several | 3.6.3.5 | k141_127_20 or k141_330_3 or k141_443_142 or k141_85_72 or (k141_127_20 and k141_392_151) | -
r0963: Facilitated diffusion | Folate [extracellular space] -> Folate [cytosol] | several | - | k141_369_21 | -
ACTNabc: Acetoin transport via ABC system | R Acetoin [extracellular space] + ATP [cytosol] + H2O [cytosol] -> R Acetoin [cytosol] + ADP [cytosol] + H+ [cytosol] + Phosphate [cytosol] | several | - | k141_374_24 or (k141_251_113 and k141_369_21) | -
ACTNabc1: Acetoin efflux  via ABC system | R Acetoin [cytosol] + ATP [cytosol] + H2O [cytosol] -> R Acetoin [extracellular space] + ADP [cytosol] + H+ [cytosol] + Phosphate [cytosol] | several | - | k141_251_113 and k141_369_21 | -
COBALTt5: Cobalt (Co+2) transport via diffusion (extracellular to cytoplasm) | Co2+ [cytosol] <-> Co2+ [extracellular space] | several | - | k141_158_19 or k141_395_2 | -
COabc: Cobalt transport via ABC system | ATP [cytosol] + Co2+ [extracellular space] + H2O [cytosol] -> ADP [cytosol] + Co2+ [cytosol] + H+ [cytosol] + Phosphate [cytosol] | several | - | k141_134_95 or k141_188_14 or k141_353_15 or k141_443_142 | -
Cuabc: Copper transport via ABC system | ATP [cytosol] + Copper [extracellular space] + H2O [cytosol] -> ADP [cytosol] + Copper [cytosol] + H+ [cytosol] + Phosphate [cytosol] | several | 3.6.3.4 | k141_134_42 | -
Cut1: Copper export via ATPase | ATP [cytosol] + Copper [cytosol] + H2O [cytosol] -> ADP [cytosol] + Copper [extracellular space] + H+ [cytosol] + Phosphate [cytosol] | several | 3.6.3.4 | k141_134_42 | -
LACLt2 | L-Lactate [extracellular space] <-> L-Lactate [cytosol] | several | - | k141_125_58 | -
MALt10: Malate HNa lactate antiporter | 2 H+ [extracellular space] + L-Lactate [cytosol] + L-Malate [extracellular space] + Sodium [cytosol] -> 2 H+ [cytosol] + L-Lactate [extracellular space] + L-Malate [cytosol] + Sodium [extracellular space] | several | - | k141_350_107 | -
METDabc: D-methionine transport via ABC system | ATP [cytosol] + H2O [cytosol] + D-Methionine [extracellular space] -> ADP [cytosol] + H+ [cytosol] + D-Methionine [cytosol] + Phosphate [cytosol] | several | - | k141_125_136 or k141_151_5 or k141_374_24 or k141_418_7 or (k141_151_6 and k141_85_61) | -
METte: Methionine antiporter | H+ [extracellular space] + D-Methionine [cytosol] -> H+ [cytosol] + D-Methionine [extracellular space] | several | - | k141_217_18 | -
MG2abc: Magnesium transport via ABC system | ATP [cytosol] + H2O [cytosol] + Magnesium [extracellular space] -> ADP [cytosol] + H+ [cytosol] + Magnesium [cytosol] + Phosphate [cytosol] | several | 3.6.3.2 | k141_114_52 or k141_395_2 | -
MGt5: Magnesium transport in/out via permease (no H+) | Magnesium [cytosol] <-> Magnesium [extracellular space] | several | - | k141_158_19 or k141_264_30 or k141_327_15 or k141_395_2 | -
MNabc: Manganese transport via ABC system | ATP [cytosol] + H2O [cytosol] + Manganese [extracellular space] -> ADP [cytosol] + H+ [cytosol] + Manganese [cytosol] + Phosphate [cytosol] | several | 3.6.3.35 | k141_127_20 or k141_406_7 or (k141_127_20 and k141_392_151) | -
Mn2t | 2 H+ [extracellular space] + Manganese [cytosol] -> 2 H+ [cytosol] + Manganese [extracellular space] | several | - | k141_352_59 | -
MNt2: Manganese transport in via proton symport | H+ [extracellular space] + Manganese [extracellular space] -> H+ [cytosol] + Manganese [cytosol] | several | - | k141_352_59 | -
MOBDabc: Molybdate transport via ABC system | ATP [cytosol] + H2O [cytosol] + Molybdate [extracellular space] -> ADP [cytosol] + H+ [cytosol] + Molybdate [cytosol] + Phosphate [cytosol] | several | 3.6.3.29 | k141_399_2 or k141_423_21 | -
MOBDabc_rev: T06232b | ATP [cytosol] + H2O [cytosol] + Molybdate [cytosol] -> ADP [cytosol] + H+ [cytosol] + Molybdate [extracellular space] + Phosphate [cytosol] | several | 3.6.3.29 | k141_399_2 | -
NIabc: Nickel transport via ABC system | ATP [cytosol] + H2O [cytosol] + Nickel [extracellular space] -> ADP [cytosol] + H+ [cytosol] + Nickel [cytosol] + Phosphate [cytosol] | several | 3.6.3.24 | k141_125_136 | -
NIt5: Nickel transport in/out via permease(noH+) | Nickel [cytosol] <-> Nickel [extracellular space] | several | - | k141_158_19 | -
RIBabc: D-ribose transport via ABC system | ATP [cytosol] + H2O [cytosol] + D-Ribose [extracellular space] -> ADP [cytosol] + H+ [cytosol] + Phosphate [cytosol] + D-Ribose [cytosol] | several | 3.6.3.17 | k141_303_27 or k141_418_7 | -
RIBabc1: D ribose transport out via ABC system | ATP [cytosol] + H2O [cytosol] + D-Ribose [cytosol] -> ADP [cytosol] + H+ [cytosol] + Phosphate [cytosol] + D-Ribose [extracellular space] | several | - | k141_418_7 | -